AGORA2 Escherichia coli p0305293 10: Ubiquinone and other terpenoid-quinone biosynthesis
Organism: Escherichia coli p0305293 10
28 reactions and 17 genes.

- 2-Octaprenyl-3-methyl-6-methoxy-1,4-benzoquinone + Nicotinamide adenine dinucleotide phosphate - reduced + O2 → Water + Nicotinamide adenine dinucleotide phosphate + 2-Octaprenyl-3-methyl-5-hydroxy-6-methoxy-1,4-benzoquinone in the cytosol. oxidoreductase (EC 1.14.13.-), encoded by 1116098.3.1059_16.peg.
- S-Adenosyl-L-methionine + 2-Octaprenyl-3-methyl-5-hydroxy-6-methoxy-1,4-benzoquinone ⇌ S-Adenosyl-L-homocysteine + Ubiquinone-8 in the cytosol. 3-demethylubiquinone-9 3-o-methyltransferase (EC 2.1.1.64), encoded by 1116098.3.2803_11.peg or 1116098.3.2803_11.peg.
- S-Adenosyl-L-homocysteine + Menaquinol 7 + Nicotinamide adenine dinucleotide phosphate → 2-Demethylmenaquinone 7 + S-Adenosyl-L-methionine + Nicotinamide adenine dinucleotide phosphate - reduced in the cytosol. S-adenosylmethione,2-demthylmenaquinone methyltransferase (menaquinone 7), no gene assigned.
- 2-Demethylmenaquinone 7 + Carbon dioxide + Nicotinamide adenine dinucleotide - reduced + Diphosphate → 1,4-Dihydroxy-2-naphthoate + all-trans-Heptaprenyl diphosphate + Nicotinamide adenine dinucleotide in the cytosol. 1,4-dihydroxy-2-naphthoate polyprenyltransferase (EC 2.5.1.74), no gene assigned.
- 1,4-Dihydroxy-2-naphthoate + all-trans-Octaprenyl diphosphate → 2-Demethylmenaquinone 8 + Carbon dioxide + proton + Diphosphate in the cytosol. 1,4-dihydroxy-2-naphthoate octaprenyltransferase, encoded by 1116098.3.4573.peg.
- 2-Demethylmenaquinone 8 + S-Adenosyl-L-methionine ⇌ S-Adenosyl-L-homocysteine + proton + Menaquinone 8 in the cytosol. S-adenosylmethione:2-demthylmenaquinone methyltransferase (menaquinone 8), encoded by 1116098.3.4470.peg.
- 1,4-Dihydroxy-2-naphthoate + proton + all-trans-Octaprenyl diphosphate → 2-Demethylmenaquinol 8 + Carbon dioxide + Diphosphate in the cytosol. 1,4-dihydroxy-2-naphthoate octaprenyltransferase (EC 2.5.1.74), no gene assigned.
- 2-Demethylmenaquinol 8 + S-Adenosyl-L-methionine → S-Adenosyl-L-homocysteine + proton + Menaquinol 8 in the cytosol. S-adenosylmethione:2-demthylmenaquinole methyltransferase (menaquinone 8) (EC 2.1.1.163), no gene assigned.
- 2-Octaprenyl-3-methyl-5-hydroxy-6-methoxy-1,4-benzoquinol + S-Adenosyl-L-methionine → S-Adenosyl-L-homocysteine + proton + Ubiquinol-8 in the cytosol. 3-Dimethylubiquinonol 3-methyltransferase (EC 2.1.1.64), no gene assigned.
- 2-Octaprenyl-6-hydroxyphenol + S-Adenosyl-L-methionine → 2-Octaprenyl-6-methoxyphenol + S-Adenosyl-L-homocysteine + proton in the cytosol. 2-octaprenyl-6-hydroxyphenol methylase (EC 2.1.1.222, 2.1.1.64), encoded by 1116098.3.2803_11.peg or 1116098.3.2803_11.peg.
- 2-Octaprenyl-6-methoxyphenol + O2 → 2-Octaprenyl-6-methoxy-1,4-benzoquinone + Water in the cytosol. 2-octaprenyl-6-methoxyphenol hydroxylase (EC 1.14.13.-), encoded by 1116098.3.3474.peg.
- 2-Octaprenyl-6-methoxyphenol + 2 ATP + 3 Water + Nicotinamide adenine dinucleotide → 2-Octaprenyl-6-methoxy-1,4-benzoquinol + 2 ADP + 3 proton + Nicotinamide adenine dinucleotide - reduced + 2 hydrogenphosphate in the cytosol. 2-octaprenyl-6-methoxyphenol hydroxylase (anaerobic) (EC 1.14.13.-), no gene assigned.
- 2-Octaprenyl-6-methoxy-1,4-benzoquinol + S-Adenosyl-L-methionine → 2-Octaprenyl-3-methyl-6-methoxy- 1,4-benzoquinol + S-Adenosyl-L-homocysteine + proton in the cytosol. 2-Octaprenyl-6-methoxy-benzoquinol methylase (EC 2.1.1.201), no gene assigned.
- 2-Octaprenyl-3-methyl-6-methoxy- 1,4-benzoquinol + 2 ATP + 3 Water + Nicotinamide adenine dinucleotide → 2-Octaprenyl-3-methyl-5-hydroxy-6-methoxy-1,4-benzoquinol + 2 ADP + 3 proton + Nicotinamide adenine dinucleotide - reduced + 2 hydrogenphosphate in the cytosol. 2-Octaprenyl-3-methyl-6-methoxy-1,4-benzoquinol hydroxylase (anaerobic) (EC 1.14.13.-), no gene assigned.
- chorismate → 4-hydroxybenzoate + Pyruvate in the cytosol. Chorismate pyruvate lyase (EC 4.1.3.40), encoded by 1116098.3.4681_1.peg.
- 4-hydroxybenzoate + all-trans-Octaprenyl diphosphate → 3-Octaprenyl-4-hydroxybenzoate + Diphosphate in the cytosol. Hydroxybenzoate octaprenyltransferase (EC 2.5.1.39), encoded by 1116098.3.4682_4.peg.
- 3-Octaprenyl-4-hydroxybenzoate + proton → 2-Octaprenylphenol + Carbon dioxide in the cytosol. Octaprenyl-hydroxybenzoate decarboxylase (EC 4.1.1.-), encoded by 1116098.3.4478_6.peg.
- 2-Octaprenylphenol + proton + Nicotinamide adenine dinucleotide phosphate - reduced + O2 → 2-Octaprenyl-6-hydroxyphenol + Water + Nicotinamide adenine dinucleotide phosphate in the cytosol. R04987 (EC 1.14.13.-), encoded by 1116098.3.3473.peg.
- 2-Octaprenylphenol + 2 ATP + 3 Water + Nicotinamide adenine dinucleotide → 2-Octaprenyl-6-hydroxyphenol + 2 ADP + 3 proton + Nicotinamide adenine dinucleotide - reduced + 2 hydrogenphosphate in the cytosol. 2-Octaprenylphenol hydroxylase (anaerobic), no gene assigned.
- 2-Oxoglutarate + proton + Isochorismate ⇌ 2-Succinyl-6-hydroxy-2,4-cyclohexadiene-1-carboxylate + Carbon dioxide + Pyruvate in the cytosol. 2 succinyl 6 hydroxy 2 4 cyclohexadiene 1 carboxylate synthase (EC 4.2.99.20, 2.2.1.9), no gene assigned.
- 2-Succinyl-6-hydroxy-2,4-cyclohexadiene-1-carboxylate → Water + o-Succinylbenzoate in the cytosol. O-succinylbenzoate-CoA synthase (EC 4.2.1.-), encoded by 1116098.3.2831.peg.
- ATP + Coenzyme A + o-Succinylbenzoate → AMP + Diphosphate + O-Succinylbenzoyl-CoA in the cytosol. o-succinylbenzoate-CoA ligase (EC 6.2.1.26), encoded by 1116098.3.2830.peg.
- proton + O-Succinylbenzoyl-CoA → 1,4-Dihydroxy-2-naphthoyl-CoA + Water in the cytosol. 1,4-dihydroxy-2-naphthoyl-CoA synthase, encoded by ECP030529310_RS10845.
- 1,4-Dihydroxy-2-naphthoyl-CoA + Water → Coenzyme A + 1,4-Dihydroxy-2-naphthoate + proton in the cytosol. 1,4-dihydroxy-2-naphthoyl-CoA hydrolase, encoded by 1116098.3.2240.peg.
- O-Succinylbenzoyl-CoA → Coenzyme A + 1,4-Dihydroxy-2-naphthoate in the cytosol. naphthoate synthase (EC 4.1.3.36), encoded by 1116098.3.2832.peg.
- chorismate ⇌ Isochorismate in the cytosol. isochorismate synthase (EC 5.4.99.6), encoded by 1116098.3.2835.peg.
- 2-Oxoglutarate + proton + Isochorismate → 2-Succinyl-5-enolpyruvyl-6-hydroxy-3-cyclohexene-1-carboxylate + Carbon dioxide in the cytosol. 2-succinyl-5-enolpyruvyl-6-hydroxy-3-cyclohexene-1-carboxylic-acid synthase (EC 2.2.1.9), encoded by 1116098.3.2834.peg.
- 2-Succinyl-5-enolpyruvyl-6-hydroxy-3-cyclohexene-1-carboxylate → 2-Succinyl-6-hydroxy-2,4-cyclohexadiene-1-carboxylate + Pyruvate in the cytosol. 2-succinyl-6-hydroxy-2,4-cyclohexadiene-1-carboxylate synthase (EC 4.2.99.20), encoded by 1116098.3.2833.peg.

Genes: 1116098.3.1059_16.peg, 1116098.3.3474.peg, 1116098.3.4470.peg, 1116098.3.4681_1.peg, 1116098.3.4573.peg, ECP030529310_RS10845, 1116098.3.2803_11.peg, 1116098.3.4682_4.peg, 1116098.3.2835.peg, 1116098.3.2240.peg, 1116098.3.3473.peg, 1116098.3.2832.peg, 1116098.3.4478_6.peg, 1116098.3.2834.peg, 1116098.3.2833.peg, 1116098.3.2830.peg, 1116098.3.2831.peg